One subsystem of Gut microbiome atlas model msp_1311, a genome-scale metabolic model of Methanosphaera stadtmanae (metagenomic species pangenome msp_1311): 133 reactions.
The model file names no subsystems; reactions are grouped by the subsystem or pathway that their identifiers have in BiGG, VMH, KEGG or MetaCyc, so a group may be only a fragment of its pathway.

1. t_Cl
   Cl- [boundary] <-> Cl- [cytosol]

2. t_Sulfate
   Sulfate [boundary] <-> Sulfate [cytosol]

3. t_Cu2+
   Cu2+ [boundary] <-> Cu2+ [cytosol]

4. t_Mg
   Mg [boundary] <-> Mg [cytosol]

5. t_Ca2+
   Ca2+ [boundary] <-> Ca2+ [cytosol]

6. t_NH3
   NH3 [boundary] <-> NH3 [cytosol]

7. t_H2O
   H2O [boundary] <-> H2O [cytosol]

8. t_Biomass
   Biomass [boundary] <-> Biomass [cytosol]

9. t_D-Lactate
   D-Lactate [boundary] <-> D-Lactate [cytosol]

10. t_Ethanol
   Ethanol [boundary] <-> Ethanol [cytosol]

11. t_Formate
   Formate [boundary] <-> Formate [cytosol]

12. t_H2
   H2 [boundary] <-> H2 [cytosol]

13. t_Nitrite
   Nitrite [boundary] <-> Nitrite [cytosol]

14. t_Phosphate
   Phosphate [boundary] <-> Phosphate [cytosol]

15. t_Propionate
   Propionate [boundary] <-> Propionate [cytosol]

16. t_O2
   O2 [boundary] <-> O2 [cytosol]

17. t_D-Glucose
   D-Glucose [boundary] <-> D-Glucose [cytosol]

18. t_CO2
   CO2 [boundary] <-> CO2 [cytosol]

19. t_Acetate
   Acetate [boundary] <-> Acetate [cytosol]

20. t_Succinate
   Succinate [boundary] <-> Succinate [cytosol]

21. t_H2S
   H2S [boundary] <-> H2S [cytosol]

22. t_Fe2
   Fe2+ [boundary] <-> Fe2+ [cytosol]

23. t_fe3
   fe3 [boundary] <-> fe3 [cytosol]

24. t_Acetaldehyde
   Acetaldehyde [boundary] <-> Acetaldehyde [cytosol]

25. t_Adenosine
   Adenosine [boundary] <-> Adenosine [cytosol]

26. t_AMP
   AMP [boundary] <-> AMP [cytosol]

27. t_BIOT
   BIOT [boundary] <-> BIOT [cytosol]

28. t_Cytidine
   Cytidine [boundary] <-> Cytidine [cytosol]

29. t_Cytosine
   Cytosine [boundary] <-> Cytosine [cytosol]

30. t_DAlanine
   D-Alanine [boundary] <-> D-Alanine [cytosol]

31. t_Deoxyguanosine
   Deoxyguanosine [boundary] <-> Deoxyguanosine [cytosol]

32. t_Deoxyinosine
   Deoxyinosine [boundary] <-> Deoxyinosine [cytosol]

33. t_Deoxyuridine
   Deoxyuridine [boundary] <-> Deoxyuridine [cytosol]

34. t_DRibose
   D-Ribose [boundary] <-> D-Ribose [cytosol]

35. t_DSerine
   D-Serine [boundary] <-> D-Serine [cytosol]

36. t_GLUM
   GLUM [boundary] <-> GLUM [cytosol]

37. t_Glycerol
   Glycerol [boundary] <-> Glycerol [cytosol]

38. t_GSH
   GSH [boundary] <-> GSH [cytosol]

39. t_Guanine
   Guanine [boundary] <-> Guanine [cytosol]

40. t_H2S2O3
   H2S2O3 [boundary] <-> H2S2O3 [cytosol]

41. t_Heme
   Heme [boundary] <-> Heme [cytosol]

42. t_Homocysteine
   Homocysteine [boundary] <-> Homocysteine [cytosol]

43. t_HYXN
   HYXN [boundary] <-> HYXN [cytosol]

44. t_Inosine
   Inosine [boundary] <-> Inosine [cytosol]

45. t_LAlanine
   L-Alanine [boundary] <-> L-Alanine [cytosol]

46. t_LArabinose
   L-Arabinose [boundary] <-> L-Arabinose [cytosol]

47. t_LArginine
   L-Arginine [boundary] <-> L-Arginine [cytosol]

48. t_LAsparagine
   L-Asparagine [boundary] <-> L-Asparagine [cytosol]

49. t_LAspartate
   L-Aspartate [boundary] <-> L-Aspartate [cytosol]

50. t_LCysteine
   L-Cysteine [boundary] <-> L-Cysteine [cytosol]

51. t_LGlutamate
   L-Glutamate [boundary] <-> L-Glutamate [cytosol]

52. t_LGlutamine
   L-Glutamine [boundary] <-> L-Glutamine [cytosol]

53. t_LHistidine
   L-Histidine [boundary] <-> L-Histidine [cytosol]

54. t_LIsoleucine
   L-Isoleucine [boundary] <-> L-Isoleucine [cytosol]

55. t_LLeucine
   L-Leucine [boundary] <-> L-Leucine [cytosol]

56. t_LLysine
   L-Lysine [boundary] <-> L-Lysine [cytosol]

57. t_LMethionine
   L-Methionine [boundary] <-> L-Methionine [cytosol]

58. t_LPhenylalanine
   L-Phenylalanine [boundary] <-> L-Phenylalanine [cytosol]

59. t_LThreonine
   L-Threonine [boundary] <-> L-Threonine [cytosol]

60. t_LTryptophan
   L-Tryptophan [boundary] <-> L-Tryptophan [cytosol]

61. t_LTyrosine
   L-Tyrosine [boundary] <-> L-Tyrosine [cytosol]

62. t_LValine
   L-Valine [boundary] <-> L-Valine [cytosol]

63. t_Maltose
   Maltose [boundary] <-> Maltose [cytosol]

64. t_Ornithine
   Ornithine [boundary] <-> Ornithine [cytosol]

65. t_PPi
   PPi [boundary] <-> PPi [cytosol]

66. t_XAN
   XAN [boundary] <-> XAN [cytosol]

67. t_5Deoxyadenosine
   5'-Deoxyadenosine [boundary] <-> 5'-Deoxyadenosine [cytosol]

68. t_Calomide
   Calomide [boundary] <-> Calomide [cytosol]

69. t_CysGly
   Cys-Gly [boundary] <-> Cys-Gly [cytosol]

70. t_Glycine
   Glycine [boundary] <-> Glycine [cytosol]

71. t_Glycolaldehyde
   Glycolaldehyde [boundary] <-> Glycolaldehyde [cytosol]

72. t_LProline
   L-Proline [boundary] <-> L-Proline [cytosol]

73. t_Methanol
   Methanol [boundary] <-> Methanol [cytosol]

74. t_Putrescine
   Putrescine [boundary] <-> Putrescine [cytosol]

75. t_Riboflavin
   Riboflavin [boundary] <-> Riboflavin [cytosol]

76. t_Sorbitol
   Sorbitol [boundary] <-> Sorbitol [cytosol]

77. t_Spermidine
   Spermidine [boundary] <-> Spermidine [cytosol]

78. t_Sucrose
   Sucrose [boundary] <-> Sucrose [cytosol]

79. t_Taurine
   Taurine [boundary] <-> Taurine [cytosol]

80. t_Thyminose
   Thyminose [boundary] <-> Thyminose [cytosol]

81. t_Tyramine
   Tyramine [boundary] <-> Tyramine [cytosol]

82. t_Uracil
   Uracil [boundary] <-> Uracil [cytosol]

83. t_Uridine
   Uridine [boundary] <-> Uridine [cytosol]

84. t_Mn2+
   Mn2+ [boundary] <-> Mn2+ [cytosol]

85. t_Formaldehyde
   Formaldehyde [boundary] <-> Formaldehyde [cytosol]

86. t_Fumarate
   Fumarate [boundary] <-> Fumarate [cytosol]

87. t_Oxidized glutathione
   Oxidized glutathione [boundary] <-> Oxidized glutathione [cytosol]

88. t_Adenine
   Adenine [boundary] <-> Adenine [cytosol]

89. t_Nicotinamide
   Nicotinamide [boundary] <-> Nicotinamide [cytosol]

90. t_4-Hydroxybenzoate
   4-Hydroxybenzoate [boundary] <-> 4-Hydroxybenzoate [cytosol]

91. t_Co2+
   Co2+ [boundary] <-> Co2+ [cytosol]

92. t_D-Glutamate
   D-Glutamate [boundary] <-> D-Glutamate [cytosol]

93. t_Chorismate
   Chorismate [boundary] <-> Chorismate [cytosol]

94. t_Folate
   Folate [boundary] <-> Folate [cytosol]

95. t_N-Acetyl-D-mannosamine
   N-Acetyl-D-mannosamine [boundary] <-> N-Acetyl-D-mannosamine [cytosol]

96. t_Siroheme
   Siroheme [boundary] <-> Siroheme [cytosol]

97. t_Menaquinone 7
   Menaquinone 7 [boundary] <-> Menaquinone 7 [cytosol]

98. NADH dehydrogenase (menaquinone-7 & 4 protons), EC 1.6.5.3
   NADH [cytosol] + 5 H+ [cytosol] + Menaquinone 7 [cytosol] -> NAD [cytosol] + mql7 [cytosol] + 4 H+ [extracellularC]

99. NADH dehydrogenase (Menaquinone 7 & 2 protons)
   NADH [cytosol] + 3 H+ [cytosol] + Menaquinone 7 [cytosol] -> NAD [cytosol] + mql7 [cytosol] + 2 H+ [extracellularC]

100. t_2-Demethylmenaquinone 8
   2-Demethylmenaquinone 8 [boundary] <-> 2-Demethylmenaquinone 8 [cytosol]

101. NADH dehydrogenase (demethylmenaquinone-8 & 3 protons) (periplasm), EC 1.6.5.3
   NADH [cytosol] + 2-Demethylmenaquinone 8 [cytosol] + H+ [extracellularC] -> NAD [cytosol] + 2-Demethylmenaquinol 8 [cytosol]

102. NADH dehydrogenase (demethylmenaquinone-8 & 2.8 protons), EC 1.6.5.3
   NADH [cytosol] + 3.8 H+ [cytosol] + 2-Demethylmenaquinone 8 [cytosol] -> NAD [cytosol] + 2-Demethylmenaquinol 8 [cytosol] + 2.8 H+ [extracellularC]

103. t_Menaquinone 8
   Menaquinone 8 [boundary] <-> Menaquinone 8 [cytosol]

104. NADH dehydrogenase (menaquinone-8 & 3 protons) (periplasm), EC 1.6.5.3
   NADH [cytosol] + 4 H+ [cytosol] + Menaquinone 8 [cytosol] -> NAD [cytosol] + Menaquinol 8 [cytosol] + 3 H+ [extracellularC]

105. NADH dehydrogenase (menaquinone-8 & 2 protons), EC 1.6.5.3
   NADH [cytosol] + 3 H+ [cytosol] + Menaquinone 8 [cytosol] -> NAD [cytosol] + Menaquinol 8 [cytosol] + 2 H+ [extracellularC]

106. t_Ubiquinone-8
   Ubiquinone-8 [boundary] <-> Ubiquinone-8 [cytosol]

107. t_2-Oxobutyrate
   2-Oxobutyrate [boundary] <-> 2-Oxobutyrate [cytosol]

108. t_3MOP
   3MOP [boundary] <-> 3MOP [cytosol]

109. t_ABEE
   ABEE [boundary] <-> ABEE [cytosol]

110. t_Neu5Ac
   Neu5Ac [boundary] <-> Neu5Ac [cytosol]

111. t_Glycerol-3-phosphate
   Glycerol-3-phosphate [boundary] <-> Glycerol-3-phosphate [cytosol]

112. t_H+
   H+ [boundary] <-> H+ [cytosol]

113. t_indol
   indol [boundary] <-> indol [cytosol]

114. t_Nicotinamide ribonucleotide
   Nicotinamide ribonucleotide [boundary] <-> Nicotinamide ribonucleotide [cytosol]

115. t_PAN
   PAN [boundary] <-> PAN [cytosol]

116. t_Pyridoxal phosphate
   Pyridoxal phosphate [boundary] <-> Pyridoxal phosphate [cytosol]

117. t_Zn2+
   Zn2+ [boundary] <-> Zn2+ [cytosol]

118. t_meso-2,6-Diaminopimelate
   meso-2,6-Diaminopimelate [boundary] <-> meso-2,6-Diaminopimelate [cytosol]

119. t_L-Serine
   L-Serine [boundary] <-> L-Serine [cytosol]

120. t_D-Fructose
   D-Fructose [boundary] <-> D-Fructose [cytosol]

121. t_D-Mannose
   D-Mannose [boundary] <-> D-Mannose [cytosol]

122. t_Arabinan
   Arabinan [boundary] <-> Arabinan [cytosol]

123. t_octanoate
   octanoate [boundary] <-> octanoate [cytosol]

124. t_Amylose
   Amylose [boundary] <-> Amylose [cytosol]

125. t_Isovaleric_acid
   Isovaleric acid [boundary] <-> Isovaleric acid [cytosol]

126. t_H2O2
   H2O2 [boundary] <-> H2O2 [cytosol]

127. NADH dehydrogenase (ubiquinone-8 & 3 protons) (periplasm), EC 1.6.5.3
   NADH [cytosol] + 4 H+ [cytosol] + Ubiquinone-8 [cytosol] -> NAD [cytosol] + Ubiquinol-8 [cytosol] + 3 H+ [extracellularC]

128. NADH:ubiquinone oxidoreductase, EC 1.6.5.3, 1.6.99.3
   QH2 [cytosol] -> Q [cytosol] + 2 H+ [extracellularC]

129. NADH dehydrogenase (ubiquinone-8 & 4 protons), EC 1.6.5.3
   NADH [cytosol] + 5 H+ [cytosol] + Ubiquinone-8 [cytosol] -> NAD [cytosol] + Ubiquinol-8 [cytosol] + 4 H+ [extracellularC]

130. NADH dehydrogenase (methylmenaquinone-7 & 4 protons), EC 1.6.5.3
   NADH [cytosol] + 5 H+ [cytosol] + methylmenaquinone 7 [cytosol] -> NAD [cytosol] + methymenaquinol 7 [cytosol] + 4 H+ [extracellularC]

131. NADH dehydrogenase (ubiquinone-8 & 3.5 protons), EC 1.6.5.3
   NADH [cytosol] + 4.5 H+ [cytosol] + Ubiquinone-8 [cytosol] -> NAD [cytosol] + Ubiquinol-8 [cytosol] + 3.5 H+ [extracellularC]

132. t_Sulfite
   Sulfite [boundary] <-> Sulfite [cytosol]

133. t_Nitrogen
   N2 [boundary] <-> N2 [cytosol]

Subsystem: Transport